Tryptophan metabolism in Lysobacter antibioticus
Subsystem of KBase model GCF_001442535.1, a genome-scale metabolic model of Lysobacter antibioticus. It holds 7 reactions and 7 genes.
The model file names no subsystems; reactions are grouped by the subsystem or pathway that their identifiers have in BiGG, VMH, KEGG or MetaCyc, so a group may be only a fragment of its pathway.

1. Indole-3-acetamide amidohydrolase, EC 3.5.1.4
   H2O + Indole-3-acetamide -> NH3 + Indoleacetate  (cytosol)
   Genes: GLA29479_RS11935 and GLA29479_RS12450

2. L-tryptophan:oxygen 2,3-oxidoreductase (decyclizing), EC 1.13.11.11, 1.13.11.52
   O2 + L-Tryptophan -> N-Formylkynurenine  (cytosol)
   Genes: GLA29479_RS09450

3. N-Formyl-L-kynurenine amidohydrolase, EC 3.5.1.9
   H2O + N-Formylkynurenine <-> Formate + H+ + L-Kynurenine  (cytosol)
   Genes: GLA29479_RS04075

4. L-Kynurenine,NADPH:oxygen oxidoreductase (3-hydroxylating), EC 1.14.13.9
   NADPH + O2 + H+ + L-Kynurenine -> H2O + NADP + 3-Hydroxy-L-kynurenine  (cytosol)
   Genes: GLA29479_RS04850

5. 3-Hydroxy-L-kynurenine hydrolase, EC 3.7.1.3
   H2O + 3-Hydroxy-L-kynurenine -> L-Alanine + H+ + 3-Hydroxyanthranilate  (cytosol)
   Genes: GLA29479_RS04845

6. 3-Hydroxyanthranilate:oxygen 3,4-oxidoreductase (decyclizing), EC 1.13.11.6
   O2 + 3-Hydroxyanthranilate -> H+ + 2-Amino-3-carboxymuconate semialdehyde  (cytosol)
   Genes: GLA29479_RS04835

7. rxn02989
   2-Amino-3-carboxymuconate semialdehyde -> H2O + Quinolinate  (cytosol)
   Genes: GLA29479_RS04835

Genes: GLA29479_RS04845, GLA29479_RS04850, GLA29479_RS04835, GLA29479_RS04075, GLA29479_RS11935, GLA29479_RS12450, GLA29479_RS09450